A KEGG organism pathway
Organism: Ereboglobus luteus (Prokaryotes > Bacteria > Verrucomicrobiota > Ereboglobus) (part 2 of 2)
Projected from a reference pathway through KEGG orthologs, so not all of it need apply to this organism.

[Further reactions]
Phenylpyruvate <=> L-Phenylalanine. L-Phenylalanine + 2-Oxoglutarate <=> Phenylpyruvate + L-Glutamate (R00694, EC 2.6.1.1, 2.6.1.9). Catalysed by aspartate aminotransferase: CKA38_14780; histidinol-phosphate aminotransferase: CKA38_02085, hisC.
L-Arogenate <=> L-Phenylalanine. L-Arogenate <=> L-Phenylalanine + H2O + CO2 (R00691, EC 4.2.1.51). Catalysed by chorismate mutase / prephenate dehydratase: CKA38_04680.
trans,trans-Farnesyl diphosphate <=> di-trans,poly-cis-Undecaprenyl diphosphate. trans,trans-Farnesyl diphosphate + 8 Isopentenyl diphosphate <=> di-trans,poly-cis-Undecaprenyl diphosphate + 8 Diphosphate (R06447, EC 2.5.1.31). Catalysed by undecaprenyl diphosphate synthase: CKA38_09805.
trans,trans-Farnesyl diphosphate <=> all-trans-Octaprenyl diphosphate. trans,trans-Farnesyl diphosphate + 5 Isopentenyl diphosphate <=> all-trans-Octaprenyl diphosphate + 5 Diphosphate (R09248, EC 2.5.1.90). Catalysed by octaprenyl-diphosphate synthase: CKA38_14015.
S-Farnesyl protein <=> Protein C-terminal S-farnesyl-L-cysteine. S-Farnesyl protein + H2O <=> Protein C-terminal S-farnesyl-L-cysteine + Peptide (R09845, EC 3.4.24.84). Catalysed by STE24 endopeptidase: CKA38_13960.
Acyl-carrier protein + Malonyl-CoA <=> Malonyl-[acyl-carrier protein]. Malonyl-CoA + Acyl-carrier protein <=> CoA + Malonyl-[acyl-carrier protein] (R01626, EC 2.3.1.39). Catalysed by [acyl-carrier-protein] S-malonyltransferase: fabD (CKA38_04115).
Acetaldehyde <=> Acetate. Acetaldehyde + NAD+ + H2O <=> Acetate + NADH + H+ (R00710, EC 1.2.1.3). Catalysed by aldehyde dehydrogenase (NAD+): CKA38_11555.
cis-beta-D-Glucosyl-2-hydroxycinnamate <=> cis-2-Hydroxycinnamate. cis-beta-D-Glucosyl-2-hydroxycinnamate + H2O <=> cis-2-Hydroxycinnamate + D-Glucose (R04998, EC 3.2.1.21). Catalysed by beta-glucosidase: CKA38_00105, CKA38_05335, CKA38_09650; beta-glucosidase: CKA38_01755.
Malonyl-CoA <=> Dodecanoyl-[acyl-carrier protein]. Malonyl-CoA + Acetyl-CoA <=> Dodecanoyl-[acyl-carrier protein] (R11671). Catalysed by 3-oxoacyl-[acyl-carrier protein] reductase: fabG (CKA38_13775); enoyl-[acyl-carrier protein] reductase I: CKA38_11210; [acyl-carrier-protein] S-malonyltransferase: fabD.
L-Aspartate <=> Oxaloacetate. L-Aspartate + 2-Oxoglutarate <=> Oxaloacetate + L-Glutamate (R00355, EC 2.6.1.1). Catalysed by aspartate aminotransferase: CKA38_14780.
Glycerone phosphate <=> sn-Glycerol 1-phosphate. sn-Glycerol 1-phosphate + NAD+ <=> Glycerone phosphate + NADH + H+ (R05679, EC 1.1.1.261). Catalysed by glycerol-1-phosphate dehydrogenase [NAD(P)+]: CKA38_05555, CKA38_06640, CKA38_10470.
Glycerone phosphate <=> sn-Glycerol 1-phosphate. sn-Glycerol 1-phosphate + NADP+ <=> Glycerone phosphate + NADPH + H+ (R05680, EC 1.1.1.261). Catalysed by glycerol-1-phosphate dehydrogenase [NAD(P)+]: CKA38_05555, CKA38_06640, CKA38_10470.
Pyruvate <=> Phosphoenolpyruvate. ATP + Pyruvate <=> ADP + Phosphoenolpyruvate (R00200, EC 2.7.1.40). Catalysed by pyruvate kinase: pyk (CKA38_09420).
Pyruvate <=> Acetyl-CoA. Pyruvate + CoA + NAD+ <=> Acetyl-CoA + CO2 + NADH + H+ (R00209, EC 1.2.1.104). Catalysed by pyruvate dehydrogenase E1 component subunit alpha: pdhA (CKA38_00605); pyruvate dehydrogenase E1 component subunit beta: CKA38_00600; dihydrolipoyl dehydrogenase: lpdA.
Pyruvate <=> Acetyl-CoA. 2 Reduced ferredoxin + Acetyl-CoA + CO2 + 2 H+ <=> 2 Oxidized ferredoxin + Pyruvate + CoA (R01196, EC 1.2.7.1). Catalysed by pyruvate-ferredoxin/flavodoxin oxidoreductase: nifJ (CKA38_09345).
Oxaloacetate <=> Phosphoenolpyruvate. GTP + Oxaloacetate <=> GDP + Phosphoenolpyruvate + CO2 (R00431, EC 4.1.1.32). Catalysed by phosphoenolpyruvate carboxykinase (GTP): CKA38_07530.
Oxaloacetate <=> Phosphoenolpyruvate. ITP + Oxaloacetate <=> IDP + Phosphoenolpyruvate + CO2 (R00726, EC 4.1.1.32). Catalysed by phosphoenolpyruvate carboxykinase (GTP): CKA38_07530.
L-Tyrosine <=> 3-(4-Hydroxyphenyl)pyruvate. L-Tyrosine + 2-Oxoglutarate <=> 3-(4-Hydroxyphenyl)pyruvate + L-Glutamate (R00734, EC 2.6.1.1, 2.6.1.9). Catalysed by aspartate aminotransferase: CKA38_14780; histidinol-phosphate aminotransferase: CKA38_02085, hisC.
Dimethylallyl diphosphate <=> tRNA containing 6-isopentenyladenosine. Dimethylallyl diphosphate + tRNA adenine <=> Diphosphate + tRNA containing 6-isopentenyladenosine (R01122, EC 2.5.1.75). Catalysed by tRNA dimethylallyltransferase: CKA38_08965.
Dimethylallyl diphosphate <=> 1-Hydroxy-2-methyl-2-butenyl 4-diphosphate. Dimethylallyl diphosphate + 2 Oxidized ferredoxin + H2O <=> 1-Hydroxy-2-methyl-2-butenyl 4-diphosphate + 2 Reduced ferredoxin + 2 H+ (R08210, EC 1.17.7.4). Catalysed by 4-hydroxy-3-methylbut-2-en-1-yl diphosphate reductase: ispH.
2-Oxoglutarate <=> Succinyl-CoA. 2-Oxoglutarate + CoA + NAD+ <=> Succinyl-CoA + CO2 + NADH + H+ (R08549, EC 1.2.1.105). Catalysed by 2-oxoglutarate dehydrogenase E1 component: CKA38_01145; dihydrolipoyl dehydrogenase: lpdA; 2-oxoglutarate dehydrogenase E2 component (dihydrolipoamide succinyltransferase): CKA38_01140.
L-Glutamate <=> N-Acetyl-L-glutamate. Acetyl-CoA + L-Glutamate <=> CoA + N-Acetyl-L-glutamate (R00259, EC 2.3.1.1). Catalysed by glutamate N-acetyltransferase / amino-acid N-acetyltransferase: CKA38_04660.
Uroporphyrinogen I <=> Coproporphyrinogen I. Uroporphyrinogen I <=> Coproporphyrinogen I + 4 CO2 (R04972, EC 4.1.1.37). Catalysed by uroporphyrinogen decarboxylase: CKA38_04595, CKA38_06580.
Coproporphyrinogen III <=> Coproporphyrin III. Coproporphyrinogen III + 3 Oxygen <=> Coproporphyrin III + 3 Hydrogen peroxide (R04178, EC 1.3.3.15). Catalysed by protoporphyrinogen/coproporphyrinogen III oxidase: hemG.
3-Phospho-D-glycerate <=> 3-Phospho-D-glyceroyl phosphate. ATP + 3-Phospho-D-glycerate <=> ADP + 3-Phospho-D-glyceroyl phosphate (R01512, EC 2.7.2.3). Catalysed by phosphoglycerate kinase: pgk (CKA38_06060).
3-Phospho-D-glycerate <=> 3-Phosphonooxypyruvate. 3-Phospho-D-glycerate + NAD+ <=> 3-Phosphonooxypyruvate + NADH + H+ (R01513, EC 1.1.1.95). Catalysed by D-3-phosphoglycerate dehydrogenase / 2-oxoglutarate reductase: CKA38_06750, CKA38_09460.
L-Serine <=> O-Phospho-L-serine. O-Phospho-L-serine + H2O <=> L-Serine + Orthophosphate (R00582, EC 3.1.3.3). Catalysed by phosphoserine / homoserine phosphotransferase: CKA38_04570.
L-Cystathionine <=> L-Homocysteine. L-Cystathionine + H2O <=> L-Homocysteine + Ammonia + Pyruvate (R01286, EC 4.4.1.13). Catalysed by cysteine-S-conjugate beta-lyase: CKA38_01850.
L-Homocysteine <=> L-Methionine. 5-Methyltetrahydrofolate + L-Homocysteine <=> Tetrahydrofolate + L-Methionine (R00946, EC 2.1.1.13). Catalysed by 5-methyltetrahydrofolate--homocysteine methyltransferase: metH (CKA38_04745), CKA38_11675.
2-(2'-Methylthio)ethylmalic acid <=> 3-(2'-Methylthio)ethylmalic acid (R08620, EC 4.2.1.170). Catalysed by 3-isopropylmalate/(R)-2-methylmalate dehydratase large subunit: leuC.
2-Oxo-5-methylthiopentanoic acid <=> Homomethionine. 2-Oxo-5-methylthiopentanoic acid + L-Amino acid <=> Homomethionine + 2-Oxo acid (R08622, EC 2.6.1.-). Catalysed by branched-chain amino acid aminotransferase: ilvE.
D-Glycerate <=> 2-Phospho-D-glycerate. D-Glycerate + ATP <=> 2-Phospho-D-glycerate + ADP (R08572, EC 2.7.1.165). Catalysed by glycerate 2-kinase: CKA38_07010.
2-Phospho-D-glycerate <=> Phosphoenolpyruvate. 2-Phospho-D-glycerate <=> Phosphoenolpyruvate + H2O (R00658, EC 4.2.1.11). Catalysed by enolase 1/2/3: CKA38_00885.
2-Phospho-D-glycerate <=> 3-Phospho-D-glycerate (R01518, EC 5.4.2.11, 5.4.2.12). Catalysed by 2,3-bisphosphoglycerate-dependent phosphoglycerate mutase: gpmA (CKA38_00900); 2,3-bisphosphoglycerate-independent phosphoglycerate mutase: CKA38_09410.
Ammonia <=> L-Glutamine. L-Glutamine + H2O <=> L-Glutamate + Ammonia (R00256, EC 6.3.5.5). Catalysed by carbamoyl-phosphate synthase large subunit: CKA38_02145.
L-Proline <=> (S)-1-Pyrroline-5-carboxylate. L-Proline + NAD+ <=> (S)-1-Pyrroline-5-carboxylate + NADH + H+ (R01248, EC 1.5.1.2). Catalysed by pyrroline-5-carboxylate reductase: CKA38_01035.
L-Proline <=> (S)-1-Pyrroline-5-carboxylate. L-Proline + NADP+ <=> (S)-1-Pyrroline-5-carboxylate + NADPH + H+ (R01251, EC 1.5.1.2). Catalysed by pyrroline-5-carboxylate reductase: CKA38_01035.
ATP + Glycerol <=> ADP + sn-Glycerol 3-phosphate (R00847, EC 2.7.1.30). Catalysed by glycerol kinase: glpK (CKA38_09335).
Links D-Glyceraldehyde and D-Glycerate. D-Glyceraldehyde + NAD+ + H2O <=> D-Glycerate + NADH + H+ (R01752, EC 1.2.1.3). Catalysed by aldehyde dehydrogenase (NAD+): CKA38_11555.
CDP-diacylglycerol <=> Phosphatidylserine. CDP-diacylglycerol + L-Serine <=> CMP + Phosphatidylserine (R01800, EC 2.7.8.8). Catalysed by CDP-diacylglycerol---serine O-phosphatidyltransferase: pssA (CKA38_05005).
Phosphatidylserine <=> Phosphatidylethanolamine. Phosphatidylserine <=> Phosphatidylethanolamine + CO2 (R02055, EC 4.1.1.65). Catalysed by phosphatidylserine decarboxylase: psd (CKA38_03155).
Phosphatidate <=> CDP-diacylglycerol. CTP + Phosphatidate <=> Diphosphate + CDP-diacylglycerol (R01799, EC 2.7.7.41). Catalysed by phosphatidate cytidylyltransferase: CKA38_09795.
Phosphatidate <=> 1-Acyl-sn-glycerol 3-phosphate. Phosphatidate + CoA <=> 1-Acyl-sn-glycerol 3-phosphate + Acyl-CoA (R02241, EC 2.3.1.51). Catalysed by 1-acyl-sn-glycerol-3-phosphate acyltransferase: CKA38_01190.
Phosphatidylcholine <=> (9Z,12Z,15Z)-Octadecatrienoic acid. Phosphatidylcholine + H2O <=> 1-Acyl-sn-glycero-3-phosphocholine + (9Z,12Z,15Z)-Octadecatrienoic acid (R07859, EC 3.1.1.4). Catalysed by phospholipase A1/A2: CKA38_02510.
Phosphatidylcholine <=> (9Z,12Z,15Z)-Octadecatrienoic acid. Phosphatidylcholine + H2O <=> 2-Acyl-sn-glycero-3-phosphocholine + (9Z,12Z,15Z)-Octadecatrienoic acid (R07860, EC 3.1.1.32). Catalysed by phospholipase A1/A2: CKA38_02510.
ADP <=> ATP. ATP + NDP <=> ADP + Nucleoside triphosphate (R00331, EC 2.7.4.6). Catalysed by nucleoside-diphosphate kinase: CKA38_09415.
L-Glutamate 5-semialdehyde <=> L-Glutamyl 5-phosphate. L-Glutamate 5-semialdehyde + Orthophosphate + NADP+ <=> L-Glutamyl 5-phosphate + NADPH + H+ (R03313, EC 1.2.1.41). Catalysed by glutamate-5-semialdehyde dehydrogenase: CKA38_13235.
N-Acetyl-L-glutamate 5-semialdehyde <=> N-Acetyl-L-glutamate 5-phosphate. N-Acetyl-L-glutamate 5-semialdehyde + Orthophosphate + NADP+ <=> N-Acetyl-L-glutamate 5-phosphate + NADPH + H+ (R03443, EC 1.2.1.38). Catalysed by N-acetyl-gamma-glutamyl-phosphate reductase: CKA38_13290.
sn-Glycerol 3-phosphate <=> Glycerone phosphate. sn-Glycerol 3-phosphate + NAD+ <=> Glycerone phosphate + NADH + H+ (R00842, EC 1.1.1.94). Catalysed by glycerol-3-phosphate dehydrogenase (NAD(P)+): CKA38_03805, CKA38_10430.
sn-Glycerol 3-phosphate <=> Glycerone phosphate. sn-Glycerol 3-phosphate + NADP+ <=> Glycerone phosphate + NADPH + H+ (R00844, EC 1.1.1.94). Catalysed by glycerol-3-phosphate dehydrogenase (NAD(P)+): CKA38_03805, CKA38_10430.
sn-Glycerol 3-phosphate <=> Glycerone phosphate. sn-Glycerol 3-phosphate + FAD <=> Glycerone phosphate + FADH2 (R00848, EC 1.1.5.3). Catalysed by glycerol-3-phosphate dehydrogenase: CKA38_06650.
sn-Glycerol 3-phosphate <=> 1-Acyl-sn-glycerol 3-phosphate. Acyl phosphate + sn-Glycerol 3-phosphate <=> 1-Acyl-sn-glycerol 3-phosphate + Orthophosphate (R12241, EC 2.3.1.275). Catalysed by acyl phosphate:glycerol-3-phosphate acyltransferase: CKA38_02480, plsY (CKA38_06975).
D-Ribulose 5-phosphate <=> D-Xylulose 5-phosphate (R01529, EC 5.1.3.1). Catalysed by ribulose-phosphate 3-epimerase: CKA38_04985, rpe (CKA38_05020).
2-Polyprenyl-6-methoxy-1,4-benzoquinone <=> 2-Polyprenyl-3-methyl-6-methoxy-1,4-benzoquinone. 2-Polyprenyl-6-methoxy-1,4-benzoquinone + S-Adenosyl-L-methionine <=> 2-Polyprenyl-3-methyl-6-methoxy-1,4-benzoquinone + S-Adenosyl-L-homocysteine (R08774). Catalysed by demethylmenaquinone methyltransferase / 2-methoxy-6-polyprenyl-1,4-benzoquinol methylase: CKA38_07245.
D-Fructose 6-phosphate <=> D-Fructose 1,6-bisphosphate. ATP + D-Fructose 6-phosphate <=> ADP + D-Fructose 1,6-bisphosphate (R00756, EC 2.7.1.11). Catalysed by ATP-dependent phosphofructokinase / diphosphate-dependent phosphofructokinase: CKA38_01005, CKA38_01490.
D-Fructose 1,6-bisphosphate <=> Glycerone phosphate + D-Glyceraldehyde 3-phosphate (R01068, EC 4.1.2.13). Catalysed by fructose-bisphosphate aldolase, class I: CKA38_05475; fructose-bisphosphate aldolase, class II: CKA38_11780.
D-Glyceraldehyde 3-phosphate <=> Glycerone phosphate (R01015, EC 5.3.1.1). Catalysed by triosephosphate isomerase (TIM): CKA38_06055.
D-Glyceraldehyde 3-phosphate <=> 3-Phospho-D-glyceroyl phosphate. D-Glyceraldehyde 3-phosphate + Orthophosphate + NAD+ <=> 3-Phospho-D-glyceroyl phosphate + NADH + H+ (R01061, EC 1.2.1.12). Catalysed by glyceraldehyde 3-phosphate dehydrogenase (phosphorylating): gap (CKA38_06065).
D-Glyceraldehyde 3-phosphate + D-Fructose 6-phosphate <=> D-Erythrose 4-phosphate + D-Xylulose 5-phosphate. D-Fructose 6-phosphate + D-Glyceraldehyde 3-phosphate <=> D-Erythrose 4-phosphate + D-Xylulose 5-phosphate (R01067, EC 2.2.1.1). Catalysed by transketolase: tkt (CKA38_01540).
D-Glyceraldehyde 3-phosphate + Sedoheptulose 7-phosphate <=> D-Xylulose 5-phosphate + D-Ribose 5-phosphate. Sedoheptulose 7-phosphate + D-Glyceraldehyde 3-phosphate <=> D-Ribose 5-phosphate + D-Xylulose 5-phosphate (R01641, EC 2.2.1.1). Catalysed by transketolase: tkt.
D-Ribose 5-phosphate <=> 5-Phospho-alpha-D-ribose 1-diphosphate. ATP + D-Ribose 5-phosphate <=> AMP + 5-Phospho-alpha-D-ribose 1-diphosphate (R01049, EC 2.7.6.1). Catalysed by ribose-phosphate pyrophosphokinase: CKA38_11630.
D-Ribose 5-phosphate <=> D-Ribulose 5-phosphate (R01056, EC 5.3.1.6). Catalysed by ribose 5-phosphate isomerase B: rpiB (CKA38_00590), rpiB (CKA38_01410).
D-Fructose 6-phosphate <=> D-Fructose 1,6-bisphosphate. Diphosphate + D-Fructose 6-phosphate <=> Orthophosphate + D-Fructose 1,6-bisphosphate (R00764, EC 2.7.1.90). Catalysed by diphosphate-dependent phosphofructokinase: CKA38_06965; ATP-dependent phosphofructokinase / diphosphate-dependent phosphofructokinase: CKA38_01005, CKA38_01490.
L-2-Aminoadipate <=> 2-Oxoadipate. L-2-Aminoadipate + 2-Oxoglutarate <=> 2-Oxoadipate + L-Glutamate (R01939, EC 2.6.1.39). Catalysed by 2-aminoadipate transaminase: CKA38_01315.
2-Oxoadipate <=> Glutaryl-CoA. 2-Oxoadipate + CoA + NAD+ <=> Glutaryl-CoA + CO2 + NADH + H+ (R01933, EC 1.2.1.-). Catalysed by dihydrolipoyl dehydrogenase: lpdA; 2-oxoglutarate dehydrogenase E2 component (dihydrolipoamide succinyltransferase): CKA38_01140.
Deacetylcephalosporin C <=> Cephalosporin C. Cephalosporin C + H2O <=> Deacetylcephalosporin C + Acetate (R03062, EC 3.1.1.41). Catalysed by cephalosporin-C deacetylase: CKA38_07535.
Indole <=> L-Tryptophan. L-Serine + Indole <=> L-Tryptophan + H2O (R00674, EC 4.2.1.20). Catalysed by tryptophan synthase beta chain: trpB.
meso-2,6-Diaminoheptanedioate <=> L-2-Amino-6-oxoheptanedioate. meso-2,6-Diaminoheptanedioate + NADP+ + H2O <=> L-2-Amino-6-oxoheptanedioate + Ammonia + NADPH + H+ (R02755, EC 1.4.1.16). Catalysed by diaminopimelate dehydrogenase: CKA38_04350.
L-Arginine <=> Agmatine. L-Arginine <=> Agmatine + CO2 (R00566, EC 4.1.1.19). Catalysed by arginine decarboxylase: CKA38_07320.
Agmatine <=> N-Carbamoylputrescine. Agmatine + H2O <=> N-Carbamoylputrescine + Ammonia (R01416, EC 3.5.3.12). Catalysed by agmatine deiminase: CKA38_07935.
Isocitrate <=> Oxalosuccinate. Isocitrate + NADP+ <=> Oxalosuccinate + NADPH + H+ (R01899, EC 1.1.1.42). Catalysed by isocitrate dehydrogenase: CKA38_00665.
Oxalosuccinate <=> 2-Oxoglutarate. Oxalosuccinate <=> 2-Oxoglutarate + CO2 (R00268, EC 1.1.1.42). Catalysed by isocitrate dehydrogenase: CKA38_00665.
(S)-Malate <=> Fumarate. (S)-Malate <=> Fumarate + H2O (R01082, EC 4.2.1.2). Catalysed by fumarate hydratase, class I: CKA38_06165; fumarate hydratase, class II: aspA (CKA38_13225).
D-Glucose 1-phosphate <=> alpha-D-Glucose 6-phosphate (R00959, EC 5.4.2.2). Catalysed by phosphoglucomutase: CKA38_04790.
alpha-D-Glucose 6-phosphate <=> beta-D-Glucose 6-phosphate (R02739, EC 5.3.1.9). Catalysed by glucose-6-phosphate isomerase: pgi (CKA38_06460).
beta-D-Glucose 6-phosphate <=> D-Glucono-1,5-lactone 6-phosphate. beta-D-Glucose 6-phosphate + NADP+ <=> D-Glucono-1,5-lactone 6-phosphate + NADPH + H+ (R02736, EC 1.1.1.363, 1.1.1.49). Catalysed by glucose-6-phosphate 1-dehydrogenase: zwf (CKA38_02880).
D-Glucono-1,5-lactone 6-phosphate <=> 6-Phospho-D-gluconate. D-Glucono-1,5-lactone 6-phosphate + H2O <=> 6-Phospho-D-gluconate (R02035, EC 3.1.1.31). Catalysed by 6-phosphogluconolactonase: CKA38_09735.
6-Phospho-D-gluconate <=> D-Ribulose 5-phosphate. 6-Phospho-D-gluconate + NADP+ <=> D-Ribulose 5-phosphate + CO2 + NADPH + H+ (R01528, EC 1.1.1.44). Catalysed by 6-phosphogluconate dehydrogenase: CKA38_05975.
6-Phospho-D-gluconate <=> D-Ribulose 5-phosphate. 6-Phospho-D-gluconate + NAD+ <=> D-Ribulose 5-phosphate + CO2 + NADH + H+ (R10221, EC 1.1.1.343). Catalysed by 6-phosphogluconate dehydrogenase: CKA38_05975.
beta-D-Glucose 6-phosphate <=> D-Glucono-1,5-lactone 6-phosphate. beta-D-Glucose 6-phosphate + NAD+ <=> D-Glucono-1,5-lactone 6-phosphate + NADH + H+ (R10907, EC 1.1.1.363). Catalysed by glucose-6-phosphate 1-dehydrogenase: zwf.
alpha-D-Glucose 6-phosphate <=> beta-D-Fructose 6-phosphate (R02740, EC 5.3.1.9). Catalysed by glucose-6-phosphate isomerase: pgi.
alpha-D-Glucose 6-phosphate <=> D-Fructose 6-phosphate (R13199, EC 5.3.1.9). Catalysed by glucose-6-phosphate isomerase: pgi.
D-Glucose 1-phosphate <=> D-Glucose 6-phosphate (R08639, EC 5.4.2.2). Catalysed by phosphoglucomutase: CKA38_04790.
D-Glucose 6-phosphate <=> D-Fructose 6-phosphate (R00771, EC 5.3.1.9). Catalysed by glucose-6-phosphate isomerase: pgi.
1D-myo-Inositol 3-phosphate <=> myo-Inositol. 1D-myo-Inositol 3-phosphate + H2O <=> myo-Inositol + Orthophosphate (R01187, EC 3.1.3.25). Catalysed by myo-inositol-1(or 4)-monophosphatase: CKA38_04125.
Starch <=> D-Glucose 1-phosphate. Starch + Orthophosphate <=> Amylose + D-Glucose 1-phosphate (R02111, EC 2.4.1.1). Catalysed by glycogen phosphorylase: CKA38_11520; 4-alpha-glucanotransferase: malQ (CKA38_13065).
L-Homoserine <=> O-Succinyl-L-homoserine. Succinyl-CoA + L-Homoserine <=> CoA + O-Succinyl-L-homoserine (R01777, EC 2.3.1.46). Catalysed by homoserine O-acetyltransferase/O-succinyltransferase: CKA38_06495.
Succinate <=> Succinyl-CoA. ATP + Succinate + CoA <=> ADP + Orthophosphate + Succinyl-CoA (R00405, EC 6.2.1.5). Catalysed by succinyl-CoA synthetase alpha subunit: CKA38_13565; succinyl-CoA synthetase beta subunit: CKA38_13550.
Succinate <=> Fumarate. Quinone + Succinate <=> Hydroquinone + Fumarate (R02164, EC 1.3.5.1). Catalysed by succinate dehydrogenase flavoprotein subunit: sdhA (CKA38_07950); succinate dehydrogenase iron-sulfur subunit: CKA38_07945; succinate dehydrogenase cytochrome b subunit: CKA38_07955.
Succinate <=> Fumarate. Fumarate + Coenzyme M + Coenzyme B <=> Succinate + Coenzyme M 7-mercaptoheptanoylthreonine-phosphate heterodisulfide (R10660, EC 1.3.4.1). Catalysed by fumarate reductase (CoM/CoB) subunit A: CKA38_10925.
L-Threonine <=> Glycine. L-Threonine <=> Glycine + Acetaldehyde (R00751, EC 4.1.2.48). Catalysed by threonine aldolase: CKA38_08045.
Penicillin <=> 6-Aminopenicillanate. Penicillin + H2O <=> Carboxylate + 6-Aminopenicillanate (R02170, EC 3.5.1.11). Catalysed by penicillin G amidase: CKA38_03610.
Fe-coproporphyrin III <=> Coproporphyrin III. Fe-coproporphyrin III + 2 H+ <=> Coproporphyrin III + Fe2+ (R11329, EC 4.99.1.9). Catalysed by protoporphyrin/coproporphyrin ferrochelatase: CKA38_09395.
Aminofructose 6-phosphate <=> Iminoerythrose 4-phosphate. Aminofructose 6-phosphate + D-Ribose 5-phosphate <=> Iminoerythrose 4-phosphate + Sedoheptulose 7-phosphate (R06590, EC 2.2.1.1). Catalysed by transketolase: tkt.
AMP <=> ADP. ATP + AMP <=> 2 ADP (R00127, EC 2.7.4.3). Catalysed by adenylate kinase: CKA38_01040, CKA38_07725.
IMP <=> 1-(5'-Phosphoribosyl)-5-formamido-4-imidazolecarboxamide. IMP + H2O <=> 1-(5'-Phosphoribosyl)-5-formamido-4-imidazolecarboxamide (R01127, EC 3.5.4.10). Catalysed by phosphoribosylaminoimidazolecarboxamide formyltransferase / IMP cyclohydrolase: CKA38_06710.
IMP <=> Xanthosine 5'-phosphate. IMP + NAD+ + H2O <=> Xanthosine 5'-phosphate + NADH + H+ (R01130, EC 1.1.1.205). Catalysed by IMP dehydrogenase: CKA38_02460.
Xanthosine 5'-phosphate <=> Xanthine. Xanthosine 5'-phosphate + Diphosphate <=> Xanthine + 5-Phospho-alpha-D-ribose 1-diphosphate (R02142, EC 2.4.2.22, 2.4.2.8). Catalysed by hypoxanthine phosphoribosyltransferase: hpt (CKA38_04210); xanthine phosphoribosyltransferase: CKA38_03625.
Xanthosine 5'-phosphate <=> Xanthosine. Xanthosine 5'-phosphate + H2O <=> Xanthosine + Orthophosphate (R02719, EC 3.1.3.5). Catalysed by 5'/3'-nucleotidase: surE (CKA38_12035).
L-Asparagine <=> L-Aspartate. L-Asparagine + H2O <=> L-Aspartate + Ammonia (R00485, EC 3.5.1.1). Catalysed by L-asparaginase: CKA38_02640.
5-Phosphoribosylamine <=> 5-Phospho-alpha-D-ribose 1-diphosphate. 5-Phosphoribosylamine + Diphosphate + L-Glutamate <=> L-Glutamine + 5-Phospho-alpha-D-ribose 1-diphosphate + H2O (R01072, EC 2.4.2.14). Catalysed by amidophosphoribosyltransferase: CKA38_00315.
L-Leucine <=> 4-Methyl-2-oxopentanoate. L-Leucine + 2-Oxoglutarate <=> 4-Methyl-2-oxopentanoate + L-Glutamate (R01090, EC 2.6.1.42). Catalysed by branched-chain amino acid aminotransferase: ilvE.
Butanoyl-CoA <=> Crotonoyl-CoA. Butanoyl-CoA + NAD+ <=> Crotonoyl-CoA + NADH + H+ (R01171, EC 1.3.1.44). Catalysed by enoyl-[acyl-carrier protein] reductase / trans-2-enoyl-CoA reductase (NAD+): CKA38_08005.
alpha-D-Glucose <=> beta-D-Glucose (R01602, EC 5.1.3.3). Catalysed by aldose 1-epimerase: CKA38_03110, CKA38_11975, CKA38_14105.
beta-D-Glucose <=> beta-D-Glucose 6-phosphate. Polyphosphate + beta-D-Glucose <=> Polyphosphate + beta-D-Glucose 6-phosphate (R02187, EC 2.7.1.63). Catalysed by polyphosphate glucokinase: CKA38_00650.
Apo-[acyl-carrier protein] <=> Acyl-carrier protein. CoA + Apo-[acyl-carrier protein] <=> Adenosine 3',5'-bisphosphate + Acyl-carrier protein (R01625, EC 2.7.8.7). Catalysed by holo-[acyl-carrier protein] synthase: acpS (CKA38_06210).
alpha-D-Glucose <=> alpha-D-Glucose 6-phosphate. Polyphosphate + alpha-D-Glucose <=> Polyphosphate + alpha-D-Glucose 6-phosphate (R02189, EC 2.7.1.63). Catalysed by polyphosphate glucokinase: CKA38_00650.
N-Acetylornithine <=> N-Acetyl-L-glutamate 5-semialdehyde. N-Acetylornithine + 2-Oxoglutarate <=> N-Acetyl-L-glutamate 5-semialdehyde + L-Glutamate (R02283, EC 2.6.1.11). Catalysed by acetylornithine/N-succinyldiaminopimelate aminotransferase: CKA38_05155.
Bilirubin beta-diglucuronide <=> D-Urobilinogen. Bilirubin beta-diglucuronide + 2 H2O + 3 Reduced acceptor <=> D-Urobilinogen + 2 D-Glucuronate + 3 Acceptor (R04979, EC 3.2.1.31). Catalysed by beta-glucuronidase: CKA38_09590.
Prunasin <=> Mandelonitrile. Prunasin + H2O <=> Mandelonitrile + D-Glucose (R02558, EC 3.2.1.21). Catalysed by beta-glucosidase: CKA38_00105, CKA38_05335, CKA38_09650; beta-glucosidase: CKA38_01755.
Prunasin <=> Amygdalin. Prunasin + D-Glucose <=> Amygdalin + H2O (R02985, EC 3.2.1.21). Catalysed by beta-glucosidase: CKA38_00105, CKA38_05335, CKA38_09650; beta-glucosidase: CKA38_01755.
5-Phosphoribosylamine <=> 5'-Phosphoribosylglycinamide. ATP + 5-Phosphoribosylamine + Glycine <=> ADP + Orthophosphate + 5'-Phosphoribosylglycinamide (R04144, EC 6.3.4.13). Catalysed by phosphoribosylamine---glycine ligase: CKA38_05105.
5'-Phosphoribosylglycinamide <=> 5'-Phosphoribosyl-N-formylglycinamide. 10-Formyltetrahydrofolate + 5'-Phosphoribosylglycinamide <=> Tetrahydrofolate + 5'-Phosphoribosyl-N-formylglycinamide (R04325, EC 2.1.2.2). Catalysed by phosphoribosylglycinamide formyltransferase 1: CKA38_13860.
5'-Phosphoribosyl-N-formylglycinamide <=> 2-(Formamido)-N1-(5'-phosphoribosyl)acetamidine. ATP + 5'-Phosphoribosyl-N-formylglycinamide + L-Glutamine + H2O <=> ADP + Orthophosphate + 2-(Formamido)-N1-(5'-phosphoribosyl)acetamidine + L-Glutamate (R04463, EC 6.3.5.3). Catalysed by phosphoribosylformylglycinamidine synthase: CKA38_04900.
2-(Formamido)-N1-(5'-phosphoribosyl)acetamidine <=> Aminoimidazole ribotide. ATP + 2-(Formamido)-N1-(5'-phosphoribosyl)acetamidine <=> ADP + Orthophosphate + Aminoimidazole ribotide (R04208, EC 6.3.3.1). Catalysed by phosphoribosylformylglycinamidine cyclo-ligase: CKA38_00320.
5-Carboxyamino-1-(5-phospho-D-ribosyl)imidazole <=> 1-(5-Phospho-D-ribosyl)-5-amino-4-imidazolecarboxylate (R07405, EC 5.4.99.18). Catalysed by 5-(carboxyamino)imidazole ribonucleotide mutase: purE (CKA38_04975).
1-(5'-Phosphoribosyl)-5-amino-4-(N-succinocarboxamide)-imidazole <=> 1-(5'-Phosphoribosyl)-5-amino-4-imidazolecarboxamide. 1-(5'-Phosphoribosyl)-5-amino-4-(N-succinocarboxamide)-imidazole <=> Fumarate + 1-(5'-Phosphoribosyl)-5-amino-4-imidazolecarboxamide (R04559, EC 4.3.2.2). Catalysed by adenylosuccinate lyase: CKA38_04215.
1-(5'-Phosphoribosyl)-5-amino-4-imidazolecarboxamide <=> 1-(5'-Phosphoribosyl)-5-formamido-4-imidazolecarboxamide. 10-Formyltetrahydrofolate + 1-(5'-Phosphoribosyl)-5-amino-4-imidazolecarboxamide <=> Tetrahydrofolate + 1-(5'-Phosphoribosyl)-5-formamido-4-imidazolecarboxamide (R04560, EC 2.1.2.3). Catalysed by phosphoribosylaminoimidazolecarboxamide formyltransferase / IMP cyclohydrolase: CKA38_06710.
2-Octaprenyl-6-methoxy-1,4-benzoquinone <=> 2-Octaprenyl-3-methyl-6-methoxy-1,4-benzoquinone. 2-Octaprenyl-6-methoxy-1,4-benzoquinone + S-Adenosyl-L-methionine <=> 2-Octaprenyl-3-methyl-6-methoxy-1,4-benzoquinone + S-Adenosyl-L-homocysteine (R04990). Catalysed by demethylmenaquinone methyltransferase / 2-methoxy-6-polyprenyl-1,4-benzoquinol methylase: CKA38_07245.
D-Fructose <=> D-Fructose 6-phosphate. ATP + D-Fructose <=> ADP + D-Fructose 6-phosphate (R00760, EC 2.7.1.4). Catalysed by fructokinase: CKA38_02825, CKA38_12770.
Sucrose <=> D-Fructose. Sucrose + H2O <=> D-Fructose + D-Glucose (R00801, EC 3.2.1.20, 3.2.1.26). Catalysed by alpha-glucosidase: CKA38_09495; beta-fructofuranosidase: CKA38_12780.
(S)-3-Methyl-2-oxopentanoic acid + Enzyme N6-(lipoyl)lysine <=> [Dihydrolipoyllysine-residue (2-methylpropanoyl)transferase] S-(2-methylbutanoyl)dihydrolipoyllysine + CO2 (R04225, EC 1.2.4.4). Catalysed by 2-oxoisovalerate dehydrogenase E1 component: CKA38_14935.
Enzyme N6-(dihydrolipoyl)lysine + NAD+ <=> Enzyme N6-(lipoyl)lysine + NADH + H+ (R07618, EC 1.8.1.4). Catalysed by dihydrolipoyl dehydrogenase: lpdA.

[Other genes on the map]
CKA38_08355: pyruvate, phosphate dikinase [K01006; EC 2.7.9.1]
CKA38_08205: phosphate acyltransferase PlsX [K03621; EC 2.3.1.274]
CKA38_11360: acyltransferase [K12251; EC 3.5.1.53]

This pathway is Biosynthesis of secondary metabolites - Ereboglobus luteus.
KEGG pathway elut01110

[Modules complete in this genome]
Valine/isoleucine biosynthesis, pyruvate => valine / 2-oxobutanoate => isoleucine (M00019)
Cysteine biosynthesis, serine => cysteine (M00021)
Pantothenate biosynthesis, valine/L-aspartate => pantothenate (M00119)
Threonine biosynthesis, aspartate => homoserine => threonine (M00018)
Heme biosynthesis, plants and bacteria, glutamate => heme (M00121)
Leucine biosynthesis, 2-oxoisovalerate => 2-oxoisocaproate (M00432)
